# Biosynthesis of nucleotide sugars - Ruania alkalisoli
KEGG pathway halt01250
Organism: Ruania alkalisoli (Prokaryotes > Bacteria > Actinomycetota > Ruania)
The steps and any description are KEGG's general ones. This genome's genes are matched to them by orthology.
Class: Pathway map

UDP-MurNAc biosynthesis, Fru-6P => UDP-MurNAc (module M00995, complete in this genome)
1) D-Fructose 6-phosphate => D-Glucosamine 6-phosphate. L-Glutamine + D-Fructose 6-phosphate <=> L-Glutamate + D-Glucosamine 6-phosphate (R00768, EC 2.6.1.16). Catalysed by glutamine---fructose-6-phosphate transaminase (isomerizing): glmS (IM660_15040).
2) D-Glucosamine 6-phosphate => alpha-D-Glucosamine 1-phosphate. alpha-D-Glucosamine 1-phosphate <=> D-Glucosamine 6-phosphate (R02060, EC 5.4.2.10). Catalysed by phosphoglucosamine mutase: IM660_15075.
3) alpha-D-Glucosamine 1-phosphate => N-Acetyl-alpha-D-glucosamine 1-phosphate. Acetyl-CoA + alpha-D-Glucosamine 1-phosphate <=> CoA + N-Acetyl-alpha-D-glucosamine 1-phosphate (R05332, EC 2.3.1.157). Catalysed by bifunctional UDP-N-acetylglucosamine pyrophosphorylase / glucosamine-1-phosphate N-acetyltransferase: glmU (IM660_05090).
4) N-Acetyl-alpha-D-glucosamine 1-phosphate => UDP-N-acetyl-alpha-D-glucosamine. UTP + N-Acetyl-alpha-D-glucosamine 1-phosphate <=> Diphosphate + UDP-N-acetyl-alpha-D-glucosamine (R00416, EC 2.7.7.23). Catalysed by bifunctional UDP-N-acetylglucosamine pyrophosphorylase / glucosamine-1-phosphate N-acetyltransferase: glmU.
5) UDP-N-acetyl-alpha-D-glucosamine => UDP-N-acetyl-3-(1-carboxyvinyl)-D-glucosamine. Phosphoenolpyruvate + UDP-N-acetyl-alpha-D-glucosamine <=> UDP-N-acetyl-3-(1-carboxyvinyl)-D-glucosamine + Orthophosphate (R00660, EC 2.5.1.7). Catalysed by UDP-N-acetylglucosamine 1-carboxyvinyltransferase: murA (IM660_12440), IM660_14680.
6) UDP-N-acetyl-3-(1-carboxyvinyl)-D-glucosamine => UDP-N-acetylmuramate. UDP-N-acetylmuramate + NAD+ <=> UDP-N-acetyl-3-(1-carboxyvinyl)-D-glucosamine + NADH + H+ (R03191, EC 1.3.1.98). Catalysed by UDP-N-acetylmuramate dehydrogenase: IM660_15380. Alternatively: UDP-N-acetylmuramate + NADP+ <=> UDP-N-acetyl-3-(1-carboxyvinyl)-D-glucosamine + NADPH + H+ (R03192, EC 1.3.1.98). Catalysed by UDP-N-acetylmuramate dehydrogenase: IM660_15380.

UDP-Glc biosynthesis, Glc => UDP-Glc (module M00549, complete in this genome)
1) alpha-D-Glucose => alpha-D-Glucose 6-phosphate. ATP + alpha-D-Glucose <=> ADP + alpha-D-Glucose 6-phosphate (R01786, EC 2.7.1.2). Catalysed by glucokinase: IM660_04240, IM660_08565, IM660_19465. Alternatively: Polyphosphate + alpha-D-Glucose <=> Polyphosphate + alpha-D-Glucose 6-phosphate (R02189, EC 2.7.1.63). Catalysed by polyphosphate glucokinase: IM660_10710, IM660_15095.
2) alpha-D-Glucose 6-phosphate => D-Glucose 1-phosphate. D-Glucose 1-phosphate <=> alpha-D-Glucose 6-phosphate (R00959, EC 5.4.2.2). Catalysed by phosphoglucomutase: IM660_02515.
3) D-Glucose 1-phosphate => UDP-glucose. UTP + D-Glucose 1-phosphate <=> Diphosphate + UDP-glucose (R00289, EC 2.7.7.9). Catalysed by UTP--glucose-1-phosphate uridylyltransferase: IM660_04385.

GDP-Man biosynthesis, Fru-6P => GDP-Man (module M01000, complete in this genome)
1) D-Fructose 6-phosphate <=> D-Mannose 6-phosphate. D-Mannose 6-phosphate <=> D-Fructose 6-phosphate (R00772, EC 5.3.1.8). Catalysed by mannose-6-phosphate isomerase: IM660_04245, IM660_11510, manA (IM660_13955).
2) D-Mannose 6-phosphate <=> D-Mannose 1-phosphate (R01818, EC 5.4.2.8). Catalysed by phosphomannomutase: IM660_05640, IM660_13920.
3) D-Mannose 1-phosphate => GDP-mannose. GTP + D-Mannose 1-phosphate <=> Diphosphate + GDP-mannose (R00885, EC 2.7.7.13). Catalysed by mannose-1-phosphate guanylyltransferase: IM660_05510.

UDP-Gal biosynthesis, Gal => UDP-Gal (module M00554, complete in this genome)
1) alpha-D-Galactose => alpha-D-Galactose 1-phosphate. ATP + alpha-D-Galactose <=> ADP + alpha-D-Galactose 1-phosphate (R01092, EC 2.7.1.6). Catalysed by galactokinase: galK (IM660_05490).
2) alpha-D-Galactose 1-phosphate => UDP-alpha-D-galactose. UDP-glucose + alpha-D-Galactose 1-phosphate <=> D-Glucose 1-phosphate + UDP-alpha-D-galactose (R00955, EC 2.7.7.12). Catalysed by UDPglucose--hexose-1-phosphate uridylyltransferase: galT (IM660_05495).

Further reactions
dTDP-3,4-dioxo-2,6-dideoxy-D-glucose => dTDP-4-oxo-2,6-dideoxy-D-allose. dTDP-3,4-dioxo-2,6-dideoxy-D-glucose + NADPH + H+ <=> dTDP-4-oxo-2,6-dideoxy-D-allose + NADP+ (R11051, EC 1.1.1.-). Catalysed by NDP-hexose C3-ketoreductase / dTDP-4-oxo-2-deoxy-alpha-D-pentos-2-ene 2,3-reductase: IM660_06075.
UDP-N-acetyl-2-amino-2-deoxy-D-glucuronate => UDP-2-acetamido-2-deoxy-alpha-D-ribo-hex-3-uluronate. UDP-N-acetyl-2-amino-2-deoxy-D-glucuronate + NAD+ <=> UDP-2-acetamido-2-deoxy-alpha-D-ribo-hex-3-uluronate + NADH + H+ (R10140, EC 1.1.1.335). Catalysed by UDP-N-acetyl-2-amino-2-deoxyglucuronate dehydrogenase: IM660_02185, IM660_02195, IM660_11160.
UDP-2-acetamido-3-amino-2,3-dideoxy-alpha-D-glucuronate => UDP-2,3-diacetamido-2,3-dideoxy-alpha-D-glucuronate. Acetyl-CoA + UDP-2-acetamido-3-amino-2,3-dideoxy-alpha-D-glucuronate <=> CoA + UDP-2,3-diacetamido-2,3-dideoxy-alpha-D-glucuronate (R10100, EC 2.3.1.201). Catalysed by UDP-2-acetamido-3-amino-2,3-dideoxy-glucuronate N-acetyltransferase: IM660_13995, IM660_14140.
GDP-4-dehydro-6-deoxy-D-mannose => GDP-4-amino-4,6-dideoxy-alpha-D-mannose. GDP-4-amino-4,6-dideoxy-alpha-D-mannose + 2-Oxoglutarate <=> GDP-4-dehydro-6-deoxy-D-mannose + L-Glutamate (R10460, EC 2.6.1.102). Catalysed by perosamine synthetase: IM660_18655.
UDP-glucose => UDP-glucuronate. UDP-glucose + H2O + 2 NAD+ <=> UDP-glucuronate + 2 NADH + 2 H+ (R00286, EC 1.1.1.22). Catalysed by UDPglucose 6-dehydrogenase: IM660_13910.
UDP-N-acetyl-alpha-D-glucosamine <=> UDP-N-acetyl-D-mannosamine (R00420, EC 5.1.3.14). Catalysed by UDP-N-acetylglucosamine 2-epimerase (non-hydrolysing): wecB (IM660_13980), wecB (IM660_14080).
UDP-glucose <=> UDP-alpha-D-galactose (R00291, EC 5.1.3.2). Catalysed by UDP-glucose 4-epimerase: galE (IM660_07275), galE (IM660_16530).
D-Glucose 1-phosphate => ADP-glucose. ATP + D-Glucose 1-phosphate <=> Diphosphate + ADP-glucose (R00948, EC 2.7.7.27). Catalysed by glucose-1-phosphate adenylyltransferase: glgC (IM660_08480).
alpha-D-Glucose 6-phosphate <=> D-Fructose 6-phosphate (R13199, EC 5.3.1.9). Catalysed by glucose-6-phosphate isomerase: pgi (IM660_17835).
D-Fructose => D-Fructose 6-phosphate. ATP + D-Fructose <=> ADP + D-Fructose 6-phosphate (R00760, EC 2.7.1.4). Catalysed by fructokinase: IM660_14670.

Modules complete in this genome
UDP-Glc biosynthesis, Glc => UDP-Glc (M00549)
UDP-Gal biosynthesis, Gal => UDP-Gal (M00554)
UDP-GlcNAc biosynthesis, prokaryotes, Fru-6P => UDP-GlcNAc (M00909)
UDP-MurNAc biosynthesis, Fru-6P => UDP-MurNAc (M00995)
GDP-Man biosynthesis, Fru-6P => GDP-Man (M01000)
